Cardiolipin Biosynthesis CL(i-15:0/18:0/23:0/25:0) (SMP0320769)

Organism: Mus musculus
Category: Metabolite Pathway / Metabolic

Description:
Cardiolipin (CL) is an important component of the inner mitochondrial membrane where it constitutes about 20% of the total lipid composition. It is essential for the optimal function of numerous enzymes that are involved in mitochondrial energy metabolism (Wikipedia). Cardiolipin biosynthesis occurs mainly in the mitochondria, but there also exists an alternative synthesis route for CDP-diacylglycerol that takes place in the endoplasmic reticulum. This second route may supplement this pathway. All membrane-localized enzymes are coloured dark green in the image. First, dihydroxyacetone phosphate (or glycerone phosphate) from glycolysis is used by the cytosolic enzyme glycerol-3-phosphate dehydrogenase [NAD(+)] to synthesize sn-glycerol 3-phosphate. Second, the mitochondrial outer membrane enzyme glycerol-3-phosphate acyltransferase esterifies an acyl-group to the sn-1 position of sn-glycerol 3-phosphate to form 1-acyl-sn-glycerol 3-phosphate (lysophosphatidic acid or LPA). Third, the enzyme 1-acyl-sn-glycerol-3-phosphate acyltransferase converts LPA into phosphatidic acid (PA or 1,2-diacyl-sn-glycerol 3-phosphate) by esterifying an acyl-group to the sn-2 position of the glycerol backbone. PA is then transferred to the inner mitochondrial membrane to continue cardiolipin synthesis. Fourth, magnesium-dependent phosphatidate cytidylyltransferase catalyzes the conversion of PA into CDP-diacylglycerol. Fifth, CDP-diacylglycerol--glycerol-3-phosphate 3-phosphatidyltransferase synthesizes phosphatidylglycerophosphate (PGP). Sixth, phosphatidylglycerophosphatase and protein-tyrosine phosphatase dephosphorylates PGP to form phosphatidylglycerol (PG). Last, cardiolipin synthase catalyzes the synthesis of cardiolipin by transferring a phosphatidyl group from a second CDP-diacylglycerol to PG. It requires a divalent metal cation cofactor.

References:
PMID 3027100, PMID 3755721, PMID 3015943, PMID 1721057, PMID 16682971, PMID 16141072